Pathway: Biosynthesis of secondary metabolites - Tetraodon nigroviridis (spotted green pufferfish) (part 2 of 3)
KEGG pathway tng01110
Organism: Tetraodon nigroviridis (spotted green pufferfish) (Eukaryotes > Animals > Fishes > other Teleostei)
The steps and any description are KEGG's general ones. This genome's genes are matched to them by orthology.
Only part of this genome's gene assignments is listed here.

[Further reactions]
- Dopamine <=> 3,4-Dihydroxyphenylacetaldehyde. Dopamine + H2O + Oxygen <=> 3,4-Dihydroxyphenylacetaldehyde + Ammonia + Hydrogen peroxide (R04300, EC 1.4.3.21, 1.4.3.4). Catalysed by monoamine oxidase: GSTEN00021795G001; primary-amine oxidase: GSTEN00008440G001.
- L-Tyrosine <=> 3-(4-Hydroxyphenyl)pyruvate. L-Tyrosine + H2O + Oxygen <=> 3-(4-Hydroxyphenyl)pyruvate + Ammonia + Hydrogen peroxide (R00729, EC 1.4.3.2). Catalysed by L-amino-acid oxidase: GSTEN00004026G001, GSTEN00026846G001.
- L-Tyrosine <=> 3,4-Dihydroxy-L-phenylalanine. L-Tyrosine + Oxygen <=> 3,4-Dihydroxy-L-phenylalanine + H2O (R00731, EC 1.14.18.1). Catalysed by tyrosinase: GSTEN00010318G001, GSTEN00018906G001.
- L-Tyrosine <=> 3-(4-Hydroxyphenyl)pyruvate. L-Tyrosine + 2-Oxoglutarate <=> 3-(4-Hydroxyphenyl)pyruvate + L-Glutamate (R00734, EC 2.6.1.1). Catalysed by aspartate aminotransferase, cytoplasmic: GSTEN00003870G001, GSTEN00010691G001; aspartate aminotransferase, mitochondrial: GSTEN00017680G001.
- Tyramine <=> Dopamine. Tyramine + Oxygen + NADH + H+ <=> Dopamine + NAD+ + H2O (R02383, EC 1.14.18.1). Catalysed by tyrosinase: GSTEN00010318G001, GSTEN00018906G001.
- L-Tyrosine <=> 3,4-Dihydroxy-L-phenylalanine. L-Tyrosine + Tetrahydrobiopterin + Oxygen <=> 3,4-Dihydroxy-L-phenylalanine + 4a-Hydroxytetrahydrobiopterin (R07212, EC 1.14.16.2). Catalysed by tyrosine 3-monooxygenase: GSTEN00019792G001, GSTEN00023797G001.
- Coniferyl alcohol <=> Guaiacyl lignin (R02596, EC 1.11.1.7). Catalysed by peroxiredoxin 6: GSTEN00006815G001, GSTEN00015030G001.
- 4-Coumaryl alcohol <=> p-Hydroxyphenyl lignin (R04007, EC 1.11.1.7). Catalysed by peroxiredoxin 6: GSTEN00006815G001, GSTEN00015030G001.
- Dimethylallyl diphosphate <=> tRNA containing 6-isopentenyladenosine. Dimethylallyl diphosphate + tRNA adenine <=> Diphosphate + tRNA containing 6-isopentenyladenosine (R01122, EC 2.5.1.75). Catalysed by tRNA dimethylallyltransferase: GSTEN00017561G001.
- Menaquinone <=> Menaquinol. Menaquinone + H+ + NADH <=> Menaquinol + NAD+ (R02964, EC 1.6.5.2). Catalysed by NAD(P)H dehydrogenase (quinone): GSTEN00002223G001, GSTEN00004221G001.
- Menaquinol <=> 2,3-Epoxymenaquinone. 2,3-Epoxymenaquinone + Gla protein + H2O <=> Menaquinol + Gla protein precursor + CO2 + Oxygen (R09991, EC 4.1.1.90). Catalysed by vitamin K-dependent gamma-carboxylase: GSTEN00017326G001.
- Menaquinone <=> 2,3-Epoxymenaquinone. 2,3-Epoxymenaquinone + Dithiothreitol <=> Menaquinone + Oxidized dithiothreitol + H2O (R09992, EC 1.17.4.4). Catalysed by vitamin-K-epoxide reductase (warfarin-sensitive): GSTEN00016275G001, GSTEN00028302G001.
- Phylloquinol <=> Phylloquinone. Phylloquinone + NADH + H+ <=> Phylloquinol + NAD+ (R03816, EC 1.6.5.2). Catalysed by NAD(P)H dehydrogenase (quinone): GSTEN00002223G001, GSTEN00004221G001.
- Phylloquinone <=> Vitamin K1 epoxide. Phylloquinone + Oxidized dithiothreitol + H2O <=> Vitamin K1 epoxide + Dithiothreitol (R03511, EC 1.17.4.4). Catalysed by vitamin-K-epoxide reductase (warfarin-sensitive): GSTEN00016275G001, GSTEN00028302G001.
- Phylloquinol <=> Vitamin K1 epoxide. Gla protein + Vitamin K1 epoxide + H2O <=> Gla protein precursor + Phylloquinol + CO2 + Oxygen (R05144, EC 4.1.1.90). Catalysed by vitamin K-dependent gamma-carboxylase: GSTEN00017326G001.
- L-Histidine <=> Histamine. L-Histidine <=> Histamine + CO2 (R01167, EC 4.1.1.22). Catalysed by histidine decarboxylase: GSTEN00018049G001.
- 2-Oxoglutarate <=> Succinyl-CoA. 2-Oxoglutarate + CoA + NAD+ <=> Succinyl-CoA + CO2 + NADH + H+ (R08549, EC 1.2.1.105). Catalysed by 2-oxoglutarate dehydrogenase E1 component: GSTEN00010753G001, GSTEN00016462G001, GSTEN00025361G001; dihydrolipoyl dehydrogenase: GSTEN00007788G001; 2-oxoglutarate dehydrogenase E2 component (dihydrolipoamide succinyltransferase): GSTEN00032331G001, GSTEN00032333G001.
- L-Glutamate <=> L-Glutamyl 5-phosphate. ATP + L-Glutamate <=> ADP + L-Glutamyl 5-phosphate (R00239, EC 2.7.2.11). Catalysed by delta-1-pyrroline-5-carboxylate synthetase: GSTEN00006945G001, GSTEN00025100G001.
- L-Glutamate <=> N-Acetyl-L-glutamate. Acetyl-CoA + L-Glutamate <=> CoA + N-Acetyl-L-glutamate (R00259, EC 2.3.1.1). Catalysed by N-acetylglutamate synthase: GSTEN00021079G001.
- Uroporphyrinogen I <=> Coproporphyrinogen I. Uroporphyrinogen I <=> Coproporphyrinogen I + 4 CO2 (R04972, EC 4.1.1.37). Catalysed by uroporphyrinogen decarboxylase: GSTEN00032672G001.
- Coproporphyrinogen III <=> Coproporphyrin III. Coproporphyrinogen III + 3 Oxygen <=> Coproporphyrin III + 3 Hydrogen peroxide (R04178, EC 1.3.3.15). Catalysed by protoporphyrinogen/coproporphyrinogen III oxidase: GSTEN00021979G001.
- Heme <=> Biliverdin. Heme + 3 [Reduced NADPH---hemoprotein reductase] + 3 Oxygen <=> Biliverdin + CO + Fe2+ + 3 [Oxidized NADPH---hemoprotein reductase] + 3 H2O (R00311, EC 1.14.14.18). Catalysed by heme oxygenase 1: GSTEN00011626G001; heme oxygenase 2: GSTEN00018521G001.
- Heme <=> Heme O. Heme + H2O + trans,trans-Farnesyl diphosphate <=> Heme O + Diphosphate (R07411, EC 2.5.1.141). Catalysed by heme o synthase: GSTEN00026996G001.
- Heme O <=> Heme A. Heme O + H2O + 2 Acceptor <=> Heme A + 2 Reduced acceptor (R07412, EC 1.17.99.9). Catalysed by heme a synthase: GSTEN00030602G001.
- 3-Phospho-D-glycerate <=> 3-Phospho-D-glyceroyl phosphate. ATP + 3-Phospho-D-glycerate <=> ADP + 3-Phospho-D-glyceroyl phosphate (R01512, EC 2.7.2.3). Catalysed by phosphoglycerate kinase: GSTEN00014631G001.
- 3-Phospho-D-glycerate <=> 3-Phosphonooxypyruvate. 3-Phospho-D-glycerate + NAD+ <=> 3-Phosphonooxypyruvate + NADH + H+ (R01513, EC 1.1.1.95). Catalysed by D-3-phosphoglycerate dehydrogenase / 2-oxoglutarate reductase: GSTEN00031408G001.
- L-Serine <=> Pyruvate. L-Serine <=> Pyruvate + Ammonia (R00220, EC 4.3.1.17, 4.3.1.19). Catalysed by threonine dehydratase: GSTEN00031719G001; L-serine/L-threonine ammonia-lyase: GSTEN00004477G001, GSTEN00006485G001.
- L-Serine <=> O-Phospho-L-serine. O-Phospho-L-serine + H2O <=> L-Serine + Orthophosphate (R00582, EC 3.1.3.3). Catalysed by phosphoserine phosphatase: GSTEN00035700G001.
- O-Phospho-L-serine <=> 3-Phosphonooxypyruvate. O-Phospho-L-serine + 2-Oxoglutarate <=> 3-Phosphonooxypyruvate + L-Glutamate (R04173, EC 2.6.1.52). Catalysed by phosphoserine aminotransferase: GSTEN00029629G001.
- L-Serine <=> L-Cysteine. L-Serine + Hydrogen sulfide <=> L-Cysteine + H2O (R00891, EC 4.2.1.22). Catalysed by cystathionine beta-synthase: GSTEN00015823G001, GSTEN00025994G001.
- L-Serine <=> L-Cystathionine. L-Serine + L-Homocysteine <=> L-Cystathionine + H2O (R01290, EC 4.2.1.22). Catalysed by cystathionine beta-synthase: GSTEN00015823G001, GSTEN00025994G001.
- L-Cystathionine <=> L-Cysteine. L-Cystathionine + H2O <=> L-Cysteine + Ammonia + 2-Oxobutanoate (R01001, EC 4.4.1.1). Catalysed by cystathionine gamma-lyase: GSTEN00019855G001.
- L-Cystathionine <=> L-Homocysteine. L-Cystathionine + H2O <=> L-Homocysteine + Ammonia + Pyruvate (R01286, EC 4.4.1.13). Catalysed by kynurenine---oxoglutarate transaminase / cysteine-S-conjugate beta-lyase / glutamine---phenylpyruvate transaminase: GSTEN00014385G001, GSTEN00025714G001.
- L-Homocysteine <=> L-Methionine. 5-Methyltetrahydrofolate + L-Homocysteine <=> Tetrahydrofolate + L-Methionine (R00946, EC 2.1.1.13). Catalysed by 5-methyltetrahydrofolate--homocysteine methyltransferase: GSTEN00010412G001, GSTEN00011776G001.
- 2-Oxo-5-methylthiopentanoic acid <=> Homomethionine. 2-Oxo-5-methylthiopentanoic acid + L-Amino acid <=> Homomethionine + 2-Oxo acid (R08622, EC 2.6.1.-). Catalysed by branched-chain amino acid aminotransferase: GSTEN00013301G001.
- L-Homocysteine <=> L-Methionine. Betaine + L-Homocysteine <=> N,N-Dimethylglycine + L-Methionine (R02821, EC 2.1.1.5). Catalysed by betaine-homocysteine S-methyltransferase: GSTEN00030962G001.
- L-Homocysteine <=> L-Methionine. S-Methyl-L-methionine + L-Homocysteine <=> 2 L-Methionine (R11063, EC 2.1.1.10). Catalysed by homocysteine S-methyltransferase: GSTEN00025770G001.
- D-Glycerate <=> 2-Phospho-D-glycerate. D-Glycerate + ATP <=> 2-Phospho-D-glycerate + ADP (R08572, EC 2.7.1.165). Catalysed by glycerate 2-kinase: GSTEN00027533G001.
- 2-Phospho-D-glycerate <=> Phosphoenolpyruvate. 2-Phospho-D-glycerate <=> Phosphoenolpyruvate + H2O (R00658, EC 4.2.1.11). Catalysed by enolase 1/2/3: GSTEN00003809G001, GSTEN00004994G001, GSTEN00009644G001, GSTEN00027422G001.
- 2-Phospho-D-glycerate <=> 3-Phospho-D-glycerate (R01518, EC 5.4.2.11). Catalysed by 2,3-bisphosphoglycerate-dependent phosphoglycerate mutase: GSTEN00011651G001, GSTEN00016506G001, GSTEN00026289G001; bisphosphoglycerate/phosphoglycerate mutase: GSTEN00029715G001.
- Ammonia <=> L-Glutamine. L-Glutamine + H2O <=> L-Glutamate + Ammonia (R00256, EC 3.5.1.2, 6.3.5.5). Catalysed by glutaminase: GSTEN00003741G001, GSTEN00023662G001, GSTEN00031850G001; carbamoyl-phosphate synthase small subunit: GSTEN00009791G001; carbamoyl-phosphate synthase / aspartate carbamoyltransferase / dihydroorotase: GSTEN00009790G001.
- L-Proline <=> (S)-1-Pyrroline-5-carboxylate. L-Proline + NAD+ <=> (S)-1-Pyrroline-5-carboxylate + NADH + H+ (R01248, EC 1.5.1.2). Catalysed by pyrroline-5-carboxylate reductase: GSTEN00015680G001, GSTEN00018566G001, GSTEN00026250G001, GSTEN00036716G001.
- L-Proline <=> (S)-1-Pyrroline-5-carboxylate. L-Proline + NADP+ <=> (S)-1-Pyrroline-5-carboxylate + NADPH + H+ (R01251, EC 1.5.1.2). Catalysed by pyrroline-5-carboxylate reductase: GSTEN00015680G001, GSTEN00018566G001, GSTEN00026250G001, GSTEN00036716G001.
- L-Proline <=> (S)-1-Pyrroline-5-carboxylate. L-Proline + Quinone <=> (S)-1-Pyrroline-5-carboxylate + Hydroquinone (R01253, EC 1.5.5.2). Catalysed by proline dehydrogenase: GSTEN00017251G001.
- ATP + Glycerol <=> ADP + sn-Glycerol 3-phosphate (R00847, EC 2.7.1.30). Catalysed by glycerol kinase: GSTEN00019440G001, GSTEN00033107G001.
- ATP + Glycerone <=> ADP + Glycerone phosphate (R01011, EC 2.7.1.29). Catalysed by triose/dihydroxyacetone kinase / FAD-AMP lyase (cyclizing): GSTEN00009973G001.
- ADP <=> ATP. ATP + H2O <=> ADP + Orthophosphate (R00086, EC 3.6.1.15, 3.6.1.5). Catalysed by apyrase: GSTEN00004166G001, GSTEN00035403G001; nucleoside-triphosphatase: GSTEN00025127G001.
- ATP + 1-Acylglycerol <=> ADP + 1-Acyl-sn-glycerol 3-phosphate (R02757, EC 2.7.1.94). Catalysed by acylglycerol kinase: GSTEN00016730G001.
- Links 1-Acylglycerol and Glycerol. 1-Acylglycerol + H2O <=> Glycerol + Fatty acid (R01351, EC 3.1.1.23). Catalysed by acylglycerol lipase: GSTEN00022591G001; abhydrolase domain-containing protein 16A: GSTEN00015294G001.
- Links D-Glyceraldehyde and D-Glycerate. D-Glyceraldehyde + NAD+ + H2O <=> D-Glycerate + NADH + H+ (R01752, EC 1.2.1.3). Catalysed by aldehyde dehydrogenase (NAD+): GSTEN00009913G001, GSTEN00012302G001, GSTEN00021045G001, GSTEN00026862G001, GSTEN00026863G001, GSTEN00029952G001; aldehyde dehydrogenase family 9 member A1: GSTEN00001095G001, GSTEN00012851G001, GSTEN00013360G001.
- Links Glycerol and Triacylglycerol. Glycerol + Fatty acid <=> Triacylglycerol (R01350, EC 3.1.1.34). Catalysed by lipoprotein lipase: GSTEN00028798G001, GSTEN00028799G001.
- Links Triacylglycerol and 1,2-Diacyl-sn-glycerol. Triacylglycerol + H2O <=> 1,2-Diacyl-sn-glycerol + Fatty acid (R02250, EC 3.1.1.3). Catalysed by bile salt-stimulated lipase: GSTEN00010236G001; patatin-like phospholipase domain-containing protein 3: GSTEN00013930G001; patatin-like phospholipase domain-containing protein 2: GSTEN00004542G001, GSTEN00004543G001, GSTEN00029863G001; hepatic triacylglycerol lipase: GSTEN00017720G001; endothelial lipase: GSTEN00029611G001.
- 1,2-Diacyl-sn-glycerol <=> Phosphatidate. Phosphatidate + H2O <=> 1,2-Diacyl-sn-glycerol + Orthophosphate (R02239, EC 3.1.3.4). Catalysed by phospholipid phosphatase: GSTEN00011720G001, GSTEN00014454G001, GSTEN00028782G001, GSTEN00030935G001, GSTEN00031918G001, GSTEN00032696G001; phosphatidate phosphatase LPIN: GSTEN00008104G001, GSTEN00030245G001, GSTEN00031782G001, GSTEN00034515G001, GSTEN00034637G001; diacylglycerol diphosphate phosphatase / phosphatidate phosphatase: GSTEN00024574G001, GSTEN00029588G001.
- Phosphatidylserine <=> Phosphatidylethanolamine. Phosphatidylserine <=> Phosphatidylethanolamine + CO2 (R02055, EC 4.1.1.65). Catalysed by phosphatidylserine decarboxylase: GSTEN00024788G001.
- Phosphatidylethanolamine <=> Phosphatidate. Phosphatidylethanolamine + H2O <=> Ethanolamine + Phosphatidate (R02051, EC 3.1.4.4). Catalysed by phospholipase D1/2: GSTEN00007932G001, GSTEN00012719G001, GSTEN00022141G001; phospholipase D3/4: GSTEN00032409G001, GSTEN00035158G001.
- Phosphatidate <=> CDP-diacylglycerol. CTP + Phosphatidate <=> Diphosphate + CDP-diacylglycerol (R01799, EC 2.7.7.41). Catalysed by phosphatidate cytidylyltransferase: GSTEN00021566G001, GSTEN00028588G001.
- Phosphatidylcholine <=> Phosphatidate. Phosphatidylcholine + H2O <=> Phosphatidate + Choline (R01310, EC 3.1.4.4). Catalysed by phospholipase D1/2: GSTEN00007932G001, GSTEN00012719G001, GSTEN00022141G001; phospholipase D3/4: GSTEN00032409G001, GSTEN00035158G001.
- Phosphatidate <=> 1-Acyl-sn-glycerol 3-phosphate. Phosphatidate + CoA <=> 1-Acyl-sn-glycerol 3-phosphate + Acyl-CoA (R02241, EC 2.3.1.51). Catalysed by lysocardiolipin and lysophospholipid acyltransferase: GSTEN00031987G001; lysophospholipid acyltransferase 1/2: GSTEN00018276G001, GSTEN00018277G001, GSTEN00032176G001, GSTEN00032177G001; lysophosphatidic acid acyltransferase / lysophosphatidylinositol acyltransferase: GSTEN00010213G001, GSTEN00030727G001; lysophosphatidiate acyltransferase: GSTEN00030670G001.
- 1,2-Diacyl-sn-glycerol <=> Phosphatidate. ATP + 1,2-Diacyl-sn-glycerol <=> ADP + Phosphatidate (R02240, EC 2.7.1.107). Catalysed by diacylglycerol kinase (ATP): GSTEN00003767G001, GSTEN00005687G001, GSTEN00007994G001, GSTEN00013616G001, GSTEN00021125G001, GSTEN00021126G001, GSTEN00021127G001, GSTEN00021760G001, GSTEN00023540G001, GSTEN00023766G001, GSTEN00025707G001, GSTEN00027048G001.
- Links Triacylglycerol and 1,2-Diacyl-sn-glycerol. Triacylglycerol + CoA <=> 1,2-Diacyl-sn-glycerol + Acyl-CoA (R02251, EC 2.3.1.20). Catalysed by diacylglycerol O-acyltransferase 1: GSTEN00032560G001, GSTEN00034052G001; diacylglycerol O-acyltransferase 2: GSTEN00016290G001, GSTEN00022150G001.
- Phosphatidylcholine <=> (9Z,12Z,15Z)-Octadecatrienoic acid. Phosphatidylcholine + H2O <=> 1-Acyl-sn-glycero-3-phosphocholine + (9Z,12Z,15Z)-Octadecatrienoic acid (R07859, EC 3.1.1.4). Catalysed by secretory phospholipase A2: GSTEN00019664G001, GSTEN00021634G001, GSTEN00026388G001, GSTEN00030119G001, GSTEN00030777G001, GSTEN00033443G001; phospholipase B1, membrane-associated: GSTEN00030412G001, GSTEN00031985G001; cytosolic phospholipase A2: GSTEN00033633G001; calcium-independent phospholipase A2: GSTEN00034850G001; HRAS-like suppressor 3: GSTEN00031172G001.
- Phosphatidylcholine <=> (9Z,12Z,15Z)-Octadecatrienoic acid. Phosphatidylcholine + H2O <=> 2-Acyl-sn-glycero-3-phosphocholine + (9Z,12Z,15Z)-Octadecatrienoic acid (R07860, EC 3.1.1.32). Catalysed by HRAS-like suppressor 3: GSTEN00031172G001.
- Phosphatidylethanolamine <=> 1,2-Diacyl-sn-glycerol. Phosphatidylethanolamine + H2O <=> 1,2-Diacyl-sn-glycerol + Ethanolamine phosphate (R02052, EC 3.1.4.62). Catalysed by sphingomyelin synthase / ceramide phosphoethanolamine synthase / phosphatidylethanolamine phospholipase C: GSTEN00004027G001, GSTEN00016385G001, GSTEN00033454G001; ceramide phosphoethanolamine synthase / phosphatidylethanolamine phospholipase C: GSTEN00024670G001, GSTEN00030664G001.
- Phosphatidylethanolamine <=> Phosphatidyl-N-methylethanolamine. S-Adenosyl-L-methionine + Phosphatidylethanolamine <=> S-Adenosyl-L-homocysteine + Phosphatidyl-N-methylethanolamine (R02056, EC 2.1.1.17). Catalysed by phosphatidylethanolamine/phosphatidyl-N-methylethanolamine N-methyltransferase: GSTEN00014225G001.
- Phosphatidyl-N-methylethanolamine <=> Phosphatidyl-N-dimethylethanolamine. S-Adenosyl-L-methionine + Phosphatidyl-N-methylethanolamine <=> S-Adenosyl-L-homocysteine + Phosphatidyl-N-dimethylethanolamine (R03424, EC 2.1.1.71). Catalysed by phosphatidylethanolamine/phosphatidyl-N-methylethanolamine N-methyltransferase: GSTEN00014225G001.
- Phosphatidyl-N-dimethylethanolamine <=> Phosphatidylcholine. S-Adenosyl-L-methionine + Phosphatidyl-N-dimethylethanolamine <=> S-Adenosyl-L-homocysteine + Phosphatidylcholine (R01320, EC 2.1.1.71). Catalysed by phosphatidylethanolamine/phosphatidyl-N-methylethanolamine N-methyltransferase: GSTEN00014225G001.
- Phosphatidylethanolamine <=> 1,2-Diacyl-sn-glycerol. CDP-ethanolamine + 1,2-Diacyl-sn-glycerol <=> CMP + Phosphatidylethanolamine (R02057, EC 2.7.8.1). Catalysed by ethanolaminephosphotransferase: GSTEN00018397G001; choline/ethanolamine phosphotransferase: GSTEN00006390G001.
- Phosphatidylserine <=> Phosphatidylethanolamine. Phosphatidylethanolamine + L-Serine <=> Phosphatidylserine + Ethanolamine (R07376, EC 2.7.8.29). Catalysed by phosphatidylserine synthase 2: GSTEN00016109G001.
- ADP <=> ATP. ATP + NDP <=> ADP + Nucleoside triphosphate (R00331, EC 2.7.4.6). Catalysed by nucleoside-diphosphate kinase: GSTEN00002334G001, GSTEN00004660G001, GSTEN00021805G001, GSTEN00025766G001, GSTEN00025768G001, GSTEN00030305G001, GSTEN00035067G001.
- L-Ornithine <=> L-Glutamate 5-semialdehyde. L-Ornithine + 2-Oxoglutarate <=> L-Glutamate 5-semialdehyde + L-Glutamate (R00667, EC 2.6.1.13). Catalysed by ornithine--oxo-acid transaminase: GSTEN00035924G001.
- L-Glutamate 5-semialdehyde <=> L-Glutamyl 5-phosphate. L-Glutamate 5-semialdehyde + Orthophosphate + NADP+ <=> L-Glutamyl 5-phosphate + NADPH + H+ (R03313, EC 1.2.1.41). Catalysed by delta-1-pyrroline-5-carboxylate synthetase: GSTEN00006945G001, GSTEN00025100G001.
- L-Ornithine <=> Putrescine. L-Ornithine <=> Putrescine + CO2 (R00670, EC 4.1.1.17). Catalysed by ornithine decarboxylase: GSTEN00001174G001, GSTEN00026160G001.
- N-Methylputrescine <=> 1-Methylpyrrolinium. N-Methylputrescine + Oxygen + H+ <=> 1-Methylpyrrolinium + Hydrogen peroxide + Ammonia (R04027, EC 1.4.3.21). Catalysed by primary-amine oxidase: GSTEN00008440G001.
- S-Adenosylmethioninamine + Putrescine <=> Spermidine. S-Adenosylmethioninamine + Putrescine <=> 5'-Methylthioadenosine + Spermidine (R01920, EC 2.5.1.16). Catalysed by spermidine synthase: GSTEN00028264G001.
- sn-Glycerol 3-phosphate <=> Glycerone phosphate. sn-Glycerol 3-phosphate + NAD+ <=> Glycerone phosphate + NADH + H+ (R00842, EC 1.1.1.8). Catalysed by glycerol-3-phosphate dehydrogenase (NAD+): GSTEN00020090G001, GSTEN00023665G001, GSTEN00033849G001.
- sn-Glycerol 3-phosphate <=> Glycerone phosphate. sn-Glycerol 3-phosphate + FAD <=> Glycerone phosphate + FADH2 (R00848, EC 1.1.5.3). Catalysed by glycerol-3-phosphate dehydrogenase: GSTEN00020081G001.
- sn-Glycerol 3-phosphate <=> 1-Acyl-sn-glycerol 3-phosphate. sn-Glycerol 3-phosphate + Acyl-CoA <=> 1-Acyl-sn-glycerol 3-phosphate + CoA (R00851, EC 2.3.1.15). Catalysed by glycerol-3-phosphate O-acyltransferase 1/2: GSTEN00008773G001; glycerol-3-phosphate O-acyltransferase 3/4: GSTEN00010360G001, GSTEN00011930G001, GSTEN00029593G001.
- D-Ribulose 5-phosphate <=> D-Xylulose 5-phosphate (R01529, EC 5.1.3.1). Catalysed by ribulose-phosphate 3-epimerase: GSTEN00026045G001.
- 4-Hydroxy-3-polyprenylbenzoate <=> 3,4-Dihydroxy-5-polyprenylbenzoate. 4-Hydroxy-3-polyprenylbenzoate + 2 Reduced [2Fe-2S] ferredoxin + Oxygen + 2 H+ <=> 3,4-Dihydroxy-5-polyprenylbenzoate + 2 Oxidized [2Fe-2S] ferredoxin + H2O (R08770, EC 1.14.15.45). Catalysed by 4-hydroxy-3-polyprenylbenzoate 5-hydroxylase / 2-methoxy-6-polyprenylphenol 4-hydroxylase: GSTEN00032295G001.
- 3,4-Dihydroxy-5-polyprenylbenzoate <=> 3-Methoxy-4-hydroxy-5-polyprenylbenzoate. 3,4-Dihydroxy-5-polyprenylbenzoate + S-Adenosyl-L-methionine <=> 3-Methoxy-4-hydroxy-5-polyprenylbenzoate + S-Adenosyl-L-homocysteine (R08771, EC 2.1.1.114). Catalysed by polyprenyldihydroxybenzoate methyltransferase / 3-demethylubiquinol 3-O-methyltransferase: GSTEN00013481G001.
- 3-Methoxy-4-hydroxy-5-polyprenylbenzoate <=> 2-Polyprenyl-6-methoxyphenol. 3-Methoxy-4-hydroxy-5-polyprenylbenzoate <=> 2-Polyprenyl-6-methoxyphenol + CO2 (R08772, EC 4.1.1.130). Catalysed by 4-hydroxy-3-methoxy-5-polyprenylbenzoate decarboxylase: GSTEN00017169G001.
- 2-Polyprenyl-6-methoxyphenol <=> 2-Polyprenyl-6-methoxy-1,4-benzoquinone. 2-Polyprenyl-6-methoxyphenol + Oxygen <=> 2-Polyprenyl-6-methoxy-1,4-benzoquinone + H2O (R08773, EC 1.14.13.-). Catalysed by 4-hydroxy-3-polyprenylbenzoate 5-hydroxylase / 2-methoxy-6-polyprenylphenol 4-hydroxylase: GSTEN00032295G001.
- 2-Polyprenyl-6-methoxy-1,4-benzoquinone <=> 2-Polyprenyl-3-methyl-6-methoxy-1,4-benzoquinone. 2-Polyprenyl-6-methoxy-1,4-benzoquinone + S-Adenosyl-L-methionine <=> 2-Polyprenyl-3-methyl-6-methoxy-1,4-benzoquinone + S-Adenosyl-L-homocysteine (R08774). Catalysed by 2-methoxy-6-polyprenyl-1,4-benzoquinol methylase: GSTEN00002793G001, GSTEN00029073G001.
- 2-Polyprenyl-3-methyl-6-methoxy-1,4-benzoquinone <=> 2-Polyprenyl-3-methyl-5-hydroxy-6-methoxy-1,4-benzoquinone. 2-Polyprenyl-3-methyl-6-methoxy-1,4-benzoquinone + Reduced acceptor + Oxygen <=> 2-Polyprenyl-3-methyl-5-hydroxy-6-methoxy-1,4-benzoquinone + Acceptor + H2O (R08775, EC 1.14.13.-). Catalysed by 3-demethoxyubiquinol 3-hydroxylase: GSTEN00022667G001.
- 2-Polyprenyl-3-methyl-5-hydroxy-6-methoxy-1,4-benzoquinone <=> Ubiquinone. 2-Polyprenyl-3-methyl-5-hydroxy-6-methoxy-1,4-benzoquinone + S-Adenosyl-L-methionine <=> Ubiquinone + S-Adenosyl-L-homocysteine (R08781, EC 2.1.1.64). Catalysed by polyprenyldihydroxybenzoate methyltransferase / 3-demethylubiquinol 3-O-methyltransferase: GSTEN00013481G001.
- 2-Polyprenyl-3-methyl-6-methoxy-1,4-benzoquinone <=> 2-Polyprenyl-3-methyl-5-hydroxy-6-methoxy-1,4-benzoquinone. 2-Polyprenyl-3-methyl-6-methoxy-1,4-benzoquinone + NADH + Oxygen <=> 2-Polyprenyl-3-methyl-5-hydroxy-6-methoxy-1,4-benzoquinone + NAD+ + H2O (R13408, EC 1.14.13.253). Catalysed by 3-demethoxyubiquinone 3-hydroxylase (NADH): GSTEN00022667G001.
- D-Fructose 6-phosphate <=> D-Fructose 1,6-bisphosphate. ATP + D-Fructose 6-phosphate <=> ADP + D-Fructose 1,6-bisphosphate (R00756, EC 2.7.1.11). Catalysed by 6-phosphofructokinase 1: GSTEN00015248G001, GSTEN00016608G001, GSTEN00027238G001, GSTEN00028145G001, GSTEN00030519G001.
- D-Fructose 1,6-bisphosphate <=> Glycerone phosphate + D-Glyceraldehyde 3-phosphate (R01068, EC 4.1.2.13). Catalysed by fructose-bisphosphate aldolase, class I: GSTEN00000068G001, GSTEN00018960G001, GSTEN00026570G001, GSTEN00028308G001, GSTEN00030103G001.
- D-Glyceraldehyde 3-phosphate <=> Glycerone phosphate (R01015, EC 5.3.1.1). Catalysed by triosephosphate isomerase (TIM): GSTEN00005289G001.
- D-Glyceraldehyde 3-phosphate <=> 3-Phospho-D-glyceroyl phosphate. D-Glyceraldehyde 3-phosphate + Orthophosphate + NAD+ <=> 3-Phospho-D-glyceroyl phosphate + NADH + H+ (R01061, EC 1.2.1.12). Catalysed by glyceraldehyde 3-phosphate dehydrogenase (phosphorylating): GSTEN00015338G001; glyceraldehyde-3-phosphate dehydrogenase (phosphorylating), spermatogenic: GSTEN00035345G001.
- D-Glyceraldehyde 3-phosphate + D-Fructose 6-phosphate <=> D-Erythrose 4-phosphate + D-Xylulose 5-phosphate. D-Fructose 6-phosphate + D-Glyceraldehyde 3-phosphate <=> D-Erythrose 4-phosphate + D-Xylulose 5-phosphate (R01067, EC 2.2.1.1). Catalysed by transketolase: GSTEN00008263G001, GSTEN00022581G001, GSTEN00027384G001.
- D-Glyceraldehyde 3-phosphate + Sedoheptulose 7-phosphate <=> D-Xylulose 5-phosphate + D-Ribose 5-phosphate. Sedoheptulose 7-phosphate + D-Glyceraldehyde 3-phosphate <=> D-Ribose 5-phosphate + D-Xylulose 5-phosphate (R01641, EC 2.2.1.1). Catalysed by transketolase: GSTEN00008263G001, GSTEN00022581G001, GSTEN00027384G001.
- D-Ribose 5-phosphate <=> 5-Phospho-alpha-D-ribose 1-diphosphate. ATP + D-Ribose 5-phosphate <=> AMP + 5-Phospho-alpha-D-ribose 1-diphosphate (R01049, EC 2.7.6.1). Catalysed by ribose-phosphate pyrophosphokinase: GSTEN00015834G001.
- D-Ribose 5-phosphate <=> D-Ribulose 5-phosphate (R01056, EC 5.3.1.6). Catalysed by ribose 5-phosphate isomerase A: GSTEN00019978G001.
- D-Glyceraldehyde 3-phosphate + Sedoheptulose 7-phosphate <=> D-Erythrose 4-phosphate + D-Fructose 6-phosphate. Sedoheptulose 7-phosphate + D-Glyceraldehyde 3-phosphate <=> D-Erythrose 4-phosphate + D-Fructose 6-phosphate (R08575, EC 2.2.1.2). Catalysed by transaldolase: GSTEN00018137G001.
- D-Fructose 6-phosphate <=> D-Fructose 1,6-bisphosphate. D-Fructose 1,6-bisphosphate + H2O <=> D-Fructose 6-phosphate + Orthophosphate (R00762, EC 3.1.3.11). Catalysed by fructose-1,6-bisphosphatase I: GSTEN00025164G001, GSTEN00029093G001, GSTEN00029094G001.
- L-2-Aminoadipate <=> 2-Oxoadipate. L-2-Aminoadipate + 2-Oxoglutarate <=> 2-Oxoadipate + L-Glutamate (R01939, EC 2.6.1.39). Catalysed by kynurenine/2-aminoadipate aminotransferase: GSTEN00004861G001.
- 2-Oxoadipate <=> Glutaryl-CoA. 2-Oxoadipate + CoA + NAD+ <=> Glutaryl-CoA + CO2 + NADH + H+ (R01933, EC 1.2.1.-). Catalysed by dihydrolipoyl dehydrogenase: GSTEN00007788G001; 2-oxoglutarate dehydrogenase E2 component (dihydrolipoamide succinyltransferase): GSTEN00032331G001, GSTEN00032333G001; 2-oxoadipate dehydrogenase E1 component: GSTEN00029738G001.
- Glutaryl-CoA <=> Crotonoyl-CoA. Glutaryl-CoA + Electron-transferring flavoprotein <=> Crotonoyl-CoA + Reduced electron-transferring flavoprotein + CO2 (R02488, EC 1.3.8.6). Catalysed by glutaryl-CoA dehydrogenase: GSTEN00022656G001.
- L-2-Aminoadipate 6-semialdehyde <=> N6-(L-1,3-Dicarboxypropyl)-L-lysine. N6-(L-1,3-Dicarboxypropyl)-L-lysine + NAD+ + H2O <=> L-Glutamate + L-2-Aminoadipate 6-semialdehyde + NADH + H+ (R02313, EC 1.5.1.9). Catalysed by alpha-aminoadipic semialdehyde synthase: GSTEN00019707G001.
- N6-(L-1,3-Dicarboxypropyl)-L-lysine <=> L-Lysine. N6-(L-1,3-Dicarboxypropyl)-L-lysine + NADP+ + H2O <=> L-Lysine + 2-Oxoglutarate + NADPH + H+ (R00716, EC 1.5.1.8). Catalysed by alpha-aminoadipic semialdehyde synthase: GSTEN00019707G001.
